Cardiolipin Biosynthesis CL(10:0/14:1(9Z)/16:1(11Z)/28:0) (PW004593)

Organism: Saccharomyces cerevisiae S288C
Source: YMDB

Reactions of these enzymes among the pathway's metabolites:
1. PA(10:0/14:1(9Z)) + Hydrogen Ion + Cytidine triphosphate => Pyrophosphate + CDP-DG(10:0/14:1(9Z)); enzyme: Phosphatidate cytidylyltransferase (CDS1), Phosphatidate cytidylyltransferase, mitochondrial (TAM41)
2. CDP-DG(10:0/14:1(9Z)) + Glycerol 3-phosphate => PGP(16:0/16:0) + Hydrogen Ion + Cytidine monophosphate; enzyme: CDP-diacylglycerol--glycerol-3-phosphate 3-phosphatidyltransferase (PGS1)
3. PGP(16:0/16:0) + water => phosphate + PG(16:0/16:0); enzyme: Phosphatidylglycerophosphatase GEP4, mitochondrial (GEP4)
4. PG(16:0/16:0) + CDP-DG(16:1(11Z)/28:0) => Cytidine monophosphate + Hydrogen Ion + CL(10:0/14:1(9Z)/16:1(11Z)/28:0); enzyme: Cardiolipin synthase (CRD1)
5. CL(10:0/14:1(9Z)/16:1(11Z)/28:0) => 1-MLCL(0:0/16:0/16:0/16:0); enzyme: Cld1p (N1P9W4)
6. 2-MLCL(16:0/16:0/16:0/0:0) => CL(10:0/14:1(9Z)/16:1(11Z)/28:0); enzyme: Taz1p (N1NWI7)

Proteins:
Probable 1-acyl-sn-glycerol-3-phosphate acyltransferase (SLC1, YDL052C, P33333); Glycerol-3-phosphate O-acyltransferase 1 (GPT1, YBL011W, P32784); Glycerol-3-phosphate O-acyltransferase 2 (GPT2, YKR067W, P36148); Lysophospholipid acyltransferase (ALE1, YOR175C, Q08548); CDP-diacylglycerol--glycerol-3-phosphate 3-phosphatidyltransferase (PGS1, YCL004W, P25578); Phosphatidate cytidylyltransferase (CDS1, YBR029C, P38221); Cardiolipin synthase (CRD1, YDL142C, Q07560); Lipase 5 (TGL5, YOR081C, Q12043); Lipase 4 (TGL4, YKR089C, P36165); Phosphatidylglycerophosphatase GEP4, mitochondrial (GEP4, YHR100C, P38812); Taz1p (N1NWI7); Cld1p (N1P9W4); Mitochondrial distribution and morphology protein 35 (MDM35, YKL053C-A, O60200); Mitochondrial distribution and morphology protein 10 (MDM10, YAL010C, P18409); Maintenance of mitochondrial morphology protein 1 (MMM1, YLL006W, P41800); Mitochondrial distribution and morphology protein 34 (MDM34, YGL219C, P53083); Phosphatidate cytidylyltransferase, mitochondrial (TAM41, YGR046W, P53230); Protein UPS1, mitochondrial (UPS1, YLR193C, Q05776); Lysophosphatidic acid:oleoyl-CoA acyltransferase 1 (LOA1, YPR139C, Q06508); Mitochondrial distribution and morphology protein 12 (MDM12, YOL009C, Q92328)

Metabolites:
Coenzyme A; Glycerol 3-phosphate; Pyrophosphate; LPA(16:0/0:0); Cytidine triphosphate; Palmityl-CoA; Dihydroxyacetone phosphate; Cytidine monophosphate; NADPH; NADP; hexadec-2-enoyl-CoA; palmitoyl-CoA; hydron; water; phosphate; PA(16:0/16:1(9Z)); CL(10:0/14:1(9Z)/16:1(11Z)/28:0); 1-MLCL(0:0/16:0/16:0/16:0); 2-MLCL(16:0/16:0/16:0/0:0); CDP-DG(10:0/14:1(9Z)); CDP-DG(16:1(11Z)/28:0); PA(10:0/14:1(9Z)); PGP(16:0/16:0); PG(16:0/16:0); Glycerone phosphate